# Glycine, serine and threonine metabolism - Streptococcus agalactiae 138P
KEGG pathway sagp00260
Organism: Streptococcus agalactiae 138P (Prokaryotes > Bacteria > Bacilli > Streptococcus)
Genes are placed on KEGG's reference pathway by orthology. The organism may not use every step.
Class: Metabolism > Amino acid metabolism

## Threonine biosynthesis, aspartate => homoserine => threonine (module M00018, complete in this genome)
1) L-Aspartate => 4-Phospho-L-aspartate. ATP + L-Aspartate <=> ADP + 4-Phospho-L-aspartate (R00480, EC 2.7.2.4). Catalysed by aspartate kinase: V193_00605.
2) 4-Phospho-L-aspartate => L-Aspartate 4-semialdehyde. L-Aspartate 4-semialdehyde + Orthophosphate + NADP+ <=> 4-Phospho-L-aspartate + NADPH + H+ (R02291, EC 1.2.1.11). Catalysed by aspartate-semialdehyde dehydrogenase: V193_04810.
3) L-Aspartate 4-semialdehyde <=> L-Homoserine. L-Homoserine + NAD+ <=> L-Aspartate 4-semialdehyde + NADH + H+ (R01773, EC 1.1.1.3). Catalysed by homoserine dehydrogenase: V193_05195. Alternatively: L-Homoserine + NADP+ <=> L-Aspartate 4-semialdehyde + NADPH + H+ (R01775, EC 1.1.1.3). Catalysed by homoserine dehydrogenase: V193_05195.
4) L-Homoserine => O-Phospho-L-homoserine. ATP + L-Homoserine <=> ADP + O-Phospho-L-homoserine (R01771, EC 2.7.1.39). Catalysed by homoserine kinase: V193_05190.
5) O-Phospho-L-homoserine => L-Threonine. O-Phospho-L-homoserine + H2O <=> L-Threonine + Orthophosphate (R01466, EC 4.2.3.1). Catalysed by threonine synthase: V193_01270.

## Serine biosynthesis, glycerate-3P => serine (module M00020, complete in this genome)
1) 3-Phospho-D-glycerate <=> 3-Phosphonooxypyruvate. 3-Phospho-D-glycerate + NAD+ <=> 3-Phosphonooxypyruvate + NADH + H+ (R01513, EC 1.1.1.95). Catalysed by D-3-phosphoglycerate dehydrogenase / 2-oxoglutarate reductase: V193_06975.
2) 3-Phosphonooxypyruvate <=> O-Phospho-L-serine. O-Phospho-L-serine + 2-Oxoglutarate <=> 3-Phosphonooxypyruvate + L-Glutamate (R04173, EC 2.6.1.52). Catalysed by phosphoserine aminotransferase: V193_06985.
3) O-Phospho-L-serine => L-Serine. O-Phospho-L-serine + H2O <=> L-Serine + Orthophosphate (R00582, EC 3.1.3.3). Catalysed by phosphoserine phosphatase: V193_03025.

## Further reactions
Glycine <=> L-Serine. 5,10-Methylenetetrahydrofolate + Glycine + H2O <=> Tetrahydrofolate + L-Serine (R00945, EC 2.1.2.1). Catalysed by glycine hydroxymethyltransferase: V193_03090, glyA (V193_04915).
L-Serine => Pyruvate. L-Serine <=> Pyruvate + Ammonia (R00220, EC 4.3.1.17). Catalysed by L-serine dehydratase: V193_09205, V193_09210.
Dihydrolipoylprotein => Lipoylprotein. Dihydrolipoylprotein + NAD+ <=> Lipoylprotein + NADH + H+ (R03815, EC 1.8.1.4). Catalysed by dihydrolipoyl dehydrogenase: V193_04190.
L-Threonine <=> Glycine. L-Threonine <=> Glycine + Acetaldehyde (R00751, EC 4.1.2.48). Catalysed by threonine aldolase: V193_07870.
Glycine <=> L-Allothreonine. L-Allothreonine <=> Glycine + Acetaldehyde (R06171, EC 4.1.2.48). Catalysed by threonine aldolase: V193_07870.
D-Glycerate => 2-Phospho-D-glycerate. D-Glycerate + ATP <=> 2-Phospho-D-glycerate + ADP (R08572, EC 2.7.1.165). Catalysed by glycerate 2-kinase: V193_03750.
2-Phospho-D-glycerate <=> 3-Phospho-D-glycerate (R01518, EC 5.4.2.11). Catalysed by 2,3-bisphosphoglycerate-dependent phosphoglycerate mutase: V193_03600.

## Modules complete in this genome
Serine biosynthesis, glycerate-3P => serine (M00020)
Threonine biosynthesis, aspartate => homoserine => threonine (M00018)
